Purine metabolism in Streptococcus gordonii
Subsystem of 1302.83 (emmamglass/PATHGENN), a genome-scale metabolic model of Streptococcus gordonii. It holds 70 reactions and 79 genes.
The model file names no subsystems; reactions are grouped by the subsystem or pathway that their identifiers have in BiGG, VMH, KEGG or MetaCyc, so a group may be only a fragment of its pathway.
Identifiers like ski:D7D50_06130 are KEGG genes, often of other species, which seem to stand in for this genome's matching genes.

reaction | equation | compartment | EC | gene rule | PMID
rxn19339_c: 2',3'-Cyclic GMP 3'-nucleotidohydrolase | 2',3'-Cyclic GMP + H2O <=> Gp + H+ | cytosol | 3.1.4.16 | ski:D7D50_06130 or bcir:C2I06_22655 | -
rxn17765_c: 3'-nucleotidase (GMP) | H2O + Gp => Guanosine + Phosphate | cytosol | 3.1.3.6 | ski:D7D50_06130 or bcir:C2I06_22655 | -
rxn30908_c: 5'-AMP nucleotidase | GMP + H2O <=> Phosphate + Guanosine | cytosol | 3.1.3.5 | ski:D7D50_06130 or bcir:C2I06_22655 or bih:BIP78_1623 or sgo:SGO_0096 or scf:Spaf_1712 | -
rxn19338_c: 2',3'-Cyclic AMP 3'-nucleotidohydrolase | 2',3'-Cyclic AMP + H2O <=> 3'-AMP + H+ | cytosol | 3.1.4.16 | ski:D7D50_06130 or bcir:C2I06_22655 | -
rxn17763_c: 3'-Adenosine monophosphate phosphohydrolase | H2O + 3'-AMP => Phosphate + Adenosine | cytosol | 3.1.3.6 | ski:D7D50_06130 or bcir:C2I06_22655 | -
rxn30188_c: Purine Nucleoside Phosphorylase | Phosphate + Adenosine <=> Adenine + Ribose 1-phosphate | cytosol | 2.4.2.1 | sgo:SGO_1263 or sgo:SGO_1260 or sor:SOR_1519 | -
rxn01859_c: Deoxyadenosine:orthophosphate ribosyltransferase | Adenine + deoxyribose-1-phosphate => Phosphate + Deoxyadenosine | cytosol | 2.4.2.1 | sgo:SGO_1263 or sgo:SGO_1260 or sor:SOR_1519 | -
rxn38024_c: ADENPRIBOSYLTRAN-RXN | PRPP + Adenine => PPi + AMP + H+ | cytosol | 2.4.2.7, 2.4.2.8 | sgo:SGO_2134 or sgo:SGO_1001 or syf:Synpcc7942_2454 | -
rxn01358_c: Inosine:Phosphate Alpha-D-Ribosyltransferase | HYXN + Ribose 1-phosphate => Phosphate + Inosine | cytosol | 2.4.2.1, 2.4.2.15 | sgo:SGO_1263 or sgo:SGO_1260 or sor:SOR_1519 | -
rxn30907_c: 5'-AMP nucleotidase | IMP + H2O <=> Inosine + Phosphate | cytosol | 3.1.3.5, 3.1.3.99 | ski:D7D50_06130 or bcir:C2I06_22655 or bih:BIP78_1623 or sgo:SGO_0096 or scf:Spaf_1712 | -
rxn33382_c: Xanthosine:Orthophosphate Ribosyltransferase | XAN + Ribose 1-phosphate => Phosphate + Xanthosine | cytosol | 2.4.2.-, 2.4.2.1 | sgo:SGO_1263 or sgo:SGO_1260 or sor:SOR_1519 | -
rxn30189_c: Purine Nucleoside Phosphorylase | Guanine + Ribose 1-phosphate => Phosphate + Guanosine | cytosol | 2.4.2.1, 2.4.2.15 | sgo:SGO_1263 or sgo:SGO_1260 or sor:SOR_1519 | -
rxn31973_c: 5'-Nucleotidase | AMP + H2O => Adenosine + Phosphate | cytosol | 3.1.3.5 | ski:D7D50_06130 or bcir:C2I06_22655 or bih:BIP78_1623 or sgo:SGO_0096 or scf:Spaf_1712 | -
rxn33474_c: 2'-Deoxyadenosine 5'-monophosphate phosphohydrolase | dAMP + H2O => Deoxyadenosine + Phosphate | cytosol | 3.1.3.5 | ski:D7D50_06130 or bcir:C2I06_22655 or bih:BIP78_1623 or sgo:SGO_0096 or scf:Spaf_1712 | -
rxn30429_c: 2'-Deoxyguanosine 5'-diphosphate:oxidized-thioredoxin | GDP + trdrd <=> dGDP + H2O + trdox | cytosol | 1.17.4.1 | rmr:Rmar_0431 or sgo:SGO_1559 or sgo:SGO_1558 or jpo:G7058_09485 or mkr:MKOR_38700 or abi:Aboo_1160 | -
rxn32939_c: Dgmp Phosphotransferase | ATP + H+ + dGMP <=> ADP + dGDP | cytosol | 2.7.4.12, 2.7.4.8 | sgo:SGO_0594 | -
rxn35430_c: dATP:pyruvate O2-phosphotransferase | Phosphoenolpyruvate + H+ + dGDP <=> Pyruvate + dGTP | cytosol | 2.7.1.40 | sgo:SGO_1339 | -
rxn35442_c: GTP:pyruvate 2-O-phosphotransferase | GDP + Phosphoenolpyruvate + H+ <=> Pyruvate + GTP | cytosol | 2.7.1.40 | sgo:SGO_1339 | -
rxn35439_c: dATP:pyruvate 2-O-phosphotransferase | Phosphoenolpyruvate + H+ + dADP <=> Pyruvate + dATP | cytosol | 2.7.1.40 | sgo:SGO_1339 | -
rxn32974_c: 2'-Deoxyguanosine 5'-triphosphate diphosphohydrolase | H2O + dGTP => PPi + 2 H+ + dGMP | cytosol | 3.6.1.-, 3.6.1.19 | sgo:SGO_1675 or ntr:B0W44_04475 or pbq:C3V37_07720 | -
rxn32378_c: 2'-Deoxyguanosine 5'-monophosphate phosphohydrolase | dGMP + H2O => Deoxyguanosine + Phosphate | cytosol | 3.1.3.5 | ski:D7D50_06130 or bcir:C2I06_22655 or bih:BIP78_1623 or sgo:SGO_0096 or scf:Spaf_1712 | -
rxn30428_c: 2'-Deoxyadenosine 5'-diphosphate:oxidized-thioredoxin | ADP + trdrd <=> dADP + H2O + trdox | cytosol | 1.17.4.1 | rmr:Rmar_0431 or sgo:SGO_1559 or sgo:SGO_1558 or jpo:G7058_09485 or mkr:MKOR_38700 or abi:Aboo_1160 | -
rxn32473_c: Atp:Damp Phosphotransferase | ATP + H+ + dAMP <=> ADP + dADP | cytosol | 2.7.4.11, 2.7.4.3 | sgo:SGO_1964 | -
rxn35429_c: Adenylate Cyclase, Nucleus | ATP => cAMP + PPi + H+ | cytosol | 4.6.1.1 | ter:Tery_3412 or arp:NIES39_E02730 or alm:AO498_03200 or mxa:MXAN_4545 or lbo:LBWT_16550 or rhl:LPU83_pLPU83d0820 or aba:Acid345_2395 | -
rxn35443_c: Guanylate Cyclase, Nucleus | GTP => cGMP + PPi + H+ | cytosol | 4.6.1.1, 4.6.1.2 | ter:Tery_3412 or arp:NIES39_E02730 or alm:AO498_03200 or mxa:MXAN_4545 or lbo:LBWT_16550 or rhl:LPU83_pLPU83d0820 or aba:Acid345_2395 | -
rxn38233_c: 3.6.4.9-RXN | H2O + ATP => ADP + Phosphate + H+ | cytosol | 3.6.1.15, 3.6.1.3, 3.6.1.5 | sgo:SGO_0291 or cdy:F3K33_03465 or meg:DKB62_06920 or dvl:Dvul_0060 or saf:SULAZ_1426 or hya:HY04AAS1_0714 or tbi:Tbis_2120 or sgo:SGO_1934 or spj:MGAS2096_Spy1431 | -
rxn01446_c: Deoxyguanosine:orthophosphate ribosyltransferase | Guanine + deoxyribose-1-phosphate => Phosphate + Deoxyguanosine | cytosol | 2.4.2.1, 2.4.2.4 | sgo:SGO_1263 or sgo:SGO_1260 or sor:SOR_1519 | -
rxn01985_c: Deoxyinosine:orthophosphate ribosyltransferase | HYXN + deoxyribose-1-phosphate => Deoxyinosine + Phosphate | cytosol | 2.4.2.1, 2.4.2.4 | sgo:SGO_1263 or sgo:SGO_1260 or sor:SOR_1519 | -
rxn02518_c: 2'-Deoxyinosine-5'-triphosphate pyrophosphohydrolase | dITP + H2O => dIMP + PPi + 2 H+ | cytosol | 3.6.1.-, 3.6.1.19 | sgo:SGO_1675 or ntr:B0W44_04475 or pbq:C3V37_07720 | -
rxn33568_c: GTP diphosphohydrolase (diphosphate-forming) | H2O + GTP => PPi + 2 H+ + GMP | cytosol | 3.6.1.19, 3.6.1.8 | sgo:SGO_1675 or ntr:B0W44_04475 or pbq:C3V37_07720 | -
rxn32176_c: Guanylate Kinase | ATP + H+ + GMP <=> ADP + GDP | cytosol | 2.7.4.8 | sgo:SGO_0594 | -
rxn00837_c: Inosine-5'-Phosphate:Nadp+ Oxidoreductase (Aminating) | NADPH + 2 H+ + GMP => NADP + NH3 + IMP | cytosol | 1.6.6.8, 1.7.1.7 | sgo:SGO_1159 | -
rxn27944_c: IMP dehydrogenase | H2O + NAD + IMP <=> NADH + H+ + XMP | cytosol | 1.1.1.205 | halp:DOS48_04445 or ppq:PPSQR21_000880 or mem:Memar_1568 or mpl:Mpal_2060 or sgo:SGO_0008 | -
rxn33762_c: Xanthosine 5'-Phosphate Phosphohydrolase | XMP + H2O => Xanthosine + Phosphate | cytosol | 3.1.3.5 | ski:D7D50_06130 or bcir:C2I06_22655 or bih:BIP78_1623 or sgo:SGO_0096 or scf:Spaf_1712 | -
rxn27919_c: Gmp Synthetase | ATP + NH3 + XMP => PPi + AMP + 3 H+ + GMP | cytosol | 6.3.4.1, 6.3.5.2 | sgo:SGO_1261 or sgo:SGO_1120 | -
rxn38134_c: GMP synthase | H2O + ATP + L-Glutamine + XMP => PPi + AMP + L-Glutamate + 3 H+ + GMP | cytosol | 6.3.5.2 | sgo:SGO_1261 or sgo:SGO_1120 | -
rxn27686_c: ADENYLOSUCCINATE-SYNTHASE-RXN | GTP + L-Aspartate + IMP => Phosphate + GDP + 2 H+ + Adenylosuccinate | cytosol | 6.3.4.4 | sgo:SGO_1989 | -
rxn27708_c: 6-N-(1,2-dicarboxyethyl)AMP AMP-lyase | Adenylosuccinate <=> AMP + Fumarate | cytosol | 4.3.2.2 | sgo:SGO_2085 | -
rxn35698_c: 6-N-(1,2-Dicarboxyethyl)Amp Amp-Lyase | SAICAR <=> Fumarate + AICAR | cytosol | 4.3.2.2 | sgo:SGO_2085 | -
rxn27692_c: 10-Formyltetrahydrofolate:5'-phosphoribosyl-5-amino-4- | 10-Formyltetrahydrofolate + AICAR <=> FAICAR + Tetrahydrofolate | cytosol | 2.1.2.3 | sgo:SGO_0040 | -
rxn32750_c: Phosphoribosylglycinamide Formyltransferase | 10-Formyltetrahydrofolate + GAR <=> H+ + Tetrahydrofolate + N-Formyl-GAR | cytosol | 2.1.2.2 | sgo:SGO_0038 | -
rxn32174_c: Phosphoribosylformylglycinamidine Synthase | H2O + ATP + L-Glutamine + N-Formyl-GAR => ADP + Phosphate + L-Glutamate + H+ + 5'-Phosphoribosylformylglycinamidine | cytosol | 6.3.5.3 | sgo:SGO_0035 | -
rxn32851_c: Phosphoribosylformylglycinamidine Cyclo-Ligase | 5'-Phosphoribosylformylglycinamidine + ATP <=> AIR + ADP + Phosphate + H+ | cytosol | 6.3.3.1 | sgo:SGO_0037 or bpro:PMF13cell1_05378 | -
rxn05114_c: 5-Amino-1-(5-Phospho-D-Ribosyl)Imidazole:Carbon-Dioxide Ligase (Adp-Forming) | ATP + H2CO3 + AIR => 5-phosphoribosyl-5-carboxyaminoimidazole + ADP + Phosphate + 2 H+ | cytosol | 6.3.4.18 | sgo:SGO_2089 | -
rxn30710_c: IMP 1,2-hydrolase (decyclizing) | FAICAR => H2O + IMP | cytosol | 2.1.2.3, 3.5.4.10 | sgo:SGO_0040 | -
rxn32148_c: Inosine 5'-triphosphate pyrophosphohydrolase | H2O + ITP => PPi + 2 H+ + IMP | cytosol | 3.6.1.-, 3.6.1.19, 3.6.1.8 | sgo:SGO_1675 or ntr:B0W44_04475 or pbq:C3V37_07720 | -
rxn33490_c: Sulfate Adenylyltransferase | APS + PPi => Sulfate + ATP | cytosol | 2.7.7.4 | gur:Gura_3828 or fer:FNB15_04195 or bsym:CIT39_26695 or fpla:A4U99_03100 or rbc:BN938_2741 or cfm:BJL90_12025 or bob:GN304_01215 | -
rxn27688_c: Adenylylsulfate Kinase | ATP + APS <=> 3-phosphoadenylylsulfate + ADP + H+ | cytosol | 2.7.1.25 | gur:Gura_3828 or fer:FNB15_04195 or bsym:CIT39_26695 or fpla:A4U99_03100 or cfm:BJL90_12025 or bob:GN304_01215 | -
rxn32969_c: Hypoxanthine Phosphoribosyltransferase | PRPP + HYXN => PPi + H+ + IMP | cytosol | 2.4.2.8 | sgo:SGO_2134 | -
rxn32386_c: Diphosphate 5-Phospho-Alpha-D-Ribosyltransferase | PRPP + Guanine => PPi + H+ + GMP | cytosol | 2.4.2.22, 2.4.2.7, 2.4.2.8 | sgo:SGO_2134 or sgo:SGO_1001 or syf:Synpcc7942_2454 or wko:WKK_04270 or sgo:SGO_1158 | -
rxn33365_c: Xmp:Pyrophosphate Phosphoribosyltransferase | PRPP + XAN => PPi + H+ + XMP | cytosol | 2.4.2.22, 2.4.2.8 | sgo:SGO_2134 or wko:WKK_04270 or sgo:SGO_1158 | -
rxn33193_c: Gtp Diphosphokinase | ATP + GTP <=> AMP + 2 H+ + Guanosine 5'-triphosphate,3'-diphosphate | cytosol | 2.7.6.5 | sgo:SGO_1222 or lai:LAC30SC_07970 or sgo:SGO_0486 or sgo:SGO_1822 | -
rxn33412_c: Guanosine-5'-Triphosphate,3'-Diphosphate Pyrophosphatase | Guanosine 5'-triphosphate,3'-diphosphate + H2O => Phosphate + H+ + Guanosine 3',5'-bis(diphosphate) | cytosol | 3.6.1.11, 3.6.1.40 | tav:G4V39_10830 | -
rxn33062_c: Guanosine-3',5'-bis(diphosphate) 3'-pyrophosphohydrolase | H2O + Guanosine 3',5'-bis(diphosphate) => PPi + GDP | cytosol | 3.1.7.2 | sgo:SGO_1822 | -
rxn03039_c: 1-(5'-Phosphoribosyl)-5-Amino-4-Imidazolecarboxamide:Pyrophosphate Phosphoribosyltransferase | 5-Amino-4-imidazolecarboxyamide + PRPP => AICAR + PPi + H+ | cytosol | 2.4.2.7 | sgo:SGO_1001 or syf:Synpcc7942_2454 | -
rxn02020_c: P1,P4-Bis(5'-nucleosyl)-tetraphosphate nucleotidohydrolase | XppppX + H2O => H+ + XMP + XTP | cytosol | 3.6.1.17 | pog:Pogu_2686 | -
rxn01962_c: XTP pyrophosphohydrolase | XTP + H2O => PPi + 2 H+ + XMP | cytosol | 3.6.1.-, 3.6.1.19, 3.6.1.66 | sgo:SGO_1675 or ntr:B0W44_04475 or pbq:C3V37_07720 | -
rxn32324_c: Bis(5'-Nucleosyl)-Tetraphosphatase (Asymmetrical) | GppppG + H2O => GTP + H+ + GMP | cytosol | 3.6.1.17 | pog:Pogu_2686 | -
rxn37674_c: ATP:carbamate phosphotransferase | ADP + 2 H+ + Carbamoylphosphate => ATP + CO2 + NH3 | cytosol | 2.7.2.2 | sgo:SGO_1591 | -
rxn33663_c: Idp Phosphohydrolase | H2O + IDP => Phosphate + 2 H+ + IMP | cytosol | 3.6.1.5, 3.6.1.6, 3.6.1.64 | sku:Sulku_1649 | -
rxn28560_c: Adp-Ribose Pyrophosphatase | ADPribose + H2O => AMP + 2 H+ + ribose-5-phosphate | cytosol | 3.6.1.-, 3.6.1.13, 3.6.1.21 | sgo:SGO_1468 | -
rxn35431_c: APS:ATP adenylyltransferase | ATP + APS => Sulfate + H+ + AppppA | cytosol | 2.7.7.53 | nac:AQV86_01485 | -
rxn35438_c: Bis(5'-Nucleosyl)-Tetraphosphatase (Symmetrical) | AppppA + H2O <=> 2 ADP | cytosol | 3.6.1.41 | mms:mma_2944 | -
rxn00133_c: P1,P4-Bis(5'-Adenosyl)-Tetraphosphate Adenylohydrolase | H2O + AppppA <=> ATP + AMP + H+ | cytosol | 3.6.1.17, 3.6.1.61 | pog:Pogu_2686 | -
rxn35428_c: ADP:ATP adenylyltransferase | ATP + ADP => Phosphate + H+ + AppppA | cytosol | 2.7.7.53 | nac:AQV86_01485 | -
rxn28100_c: Glutamine Ribosylpyrophosphate 5-Phosphate Amidotransferase | H2O + L-Glutamine + PRPP => PPi + L-Glutamate + H+ + 5-Phosphoribosylamine | cytosol | 2.4.2.14 | sgo:SGO_0036 | -
rxn27916_c: Phosphoribosylglycinamide Synthetase | 5-Phosphoribosylamine + ATP + Glycine => ADP + Phosphate + H+ + GAR | cytosol | 6.3.4.13 | sgo:SGO_2092 | -
rxn37546_c: Phosphoribosylaminoimidazole-Succinocarboxamide Synthetase | 5'-Phosphoribosyl-4-carboxy-5-aminoimidazole + ATP + L-Aspartate => ADP + Phosphate + 2 H+ + SAICAR | cytosol | 6.3.2.6 | sgo:SGO_0034 | -
rxn27685_c: Adenylokinase | ATP + AMP + H+ <=> 2 ADP | cytosol | 2.7.4.3 | sgo:SGO_1964 | -
rxn05115_c: 5-carboxyamino-1-(5-phospho-D-ribosyl)imidazole carboxymutase | 5'-Phosphoribosyl-4-carboxy-5-aminoimidazole => H+ + 5-phosphoribosyl-5-carboxyaminoimidazole | cytosol | 5.4.99.18 | sgo:SGO_2090 | -